# Cardiolipin Biosynthesis CL(18:2(9Z,12Z)/20:4(5Z,8Z,11Z,14Z)/20:5(5Z,8Z,11Z,14Z,17Z)/18:4(6Z,9Z,12Z,15Z)) (PW302001)

Organism: Mus musculus
Category: Metabolic
Propagated by homology from PW219953

## Description
Cardiolipin (CL) is an important component of the inner mitochondrial membrane where it constitutes about 20% of the total lipid composition. It is essential for the optimal function of numerous enzymes that are involved in mitochondrial energy metabolism (Wikipedia). Cardiolipin biosynthesis occurs mainly in the mitochondria, but there also exists an alternative synthesis route for CDP-diacylglycerol that takes place in the endoplasmic reticulum. This second route may supplement this pathway. All membrane-localized enzymes are coloured dark green in the image. First, dihydroxyacetone phosphate (or glycerone phosphate) from glycolysis is used by the cytosolic enzyme glycerol-3-phosphate dehydrogenase [NAD(+)] to synthesize sn-glycerol 3-phosphate. Second, the mitochondrial outer membrane enzyme glycerol-3-phosphate acyltransferase esterifies an acyl-group to the sn-1 position of sn-glycerol 3-phosphate to form 1-acyl-sn-glycerol 3-phosphate (lysophosphatidic acid or LPA). Third, the enzyme 1-acyl-sn-glycerol-3-phosphate acyltransferase converts LPA into phosphatidic acid (PA or 1,2-diacyl-sn-glycerol 3-phosphate) by esterifying an acyl-group to the sn-2 position of the glycerol backbone. PA is then transferred to the inner mitochondrial membrane to continue cardiolipin synthesis. Fourth, magnesium-dependent phosphatidate cytidylyltransferase catalyzes the conversion of PA into CDP-diacylglycerol. Fifth, CDP-diacylglycerol--glycerol-3-phosphate 3-phosphatidyltransferase synthesizes phosphatidylglycerophosphate (PGP). Sixth, phosphatidylglycerophosphatase and protein-tyrosine phosphatase dephosphorylates PGP to form phosphatidylglycerol (PG). Last, cardiolipin synthase catalyzes the synthesis of cardiolipin by transferring a phosphatidyl group from a second CDP-diacylglycerol to PG. It requires a divalent metal cation cofactor.

## Proteins
Glycerol-3-phosphate dehydrogenase [NAD(+)], cytoplasmic (Gpd1, P13707); Glycerol-3-phosphate dehydrogenase [NAD(+)], cytoplasmic (Gpd1, Q5DTS5); 1-Acyl-sn-glycerol-3-phosphate acyltransferase epsilon (Agpat5, Q9D1E8); 1-acyl-sn-glycerol-3-phosphate acyltransferase epsilon (Agpat5, Q8CGN6); Phosphatidate cytidylyltransferase 2 (Cds2, Q99L43); Phosphatidate cytidylyltransferase 2 (Cds2, Q6NSU1); CDP-diacylglycerol--glycerol-3-phosphate 3-phosphatidyltransferase, mitochondrial (Pgs1, Q8BHF7); CDP-diacylglycerol--glycerol-3-phosphate 3-phosphatidyltransferase, mitochondrial (Pgs1, Q8R4R7); Phosphatidylglycerophosphatase and protein-tyrosine phosphatase 1 (Ptpmt1, Q66GT5); Phosphatidylglycerophosphatase and protein-tyrosine phosphatase 1 (Ptpmt1, Q9D622); Glycerol-3-phosphate acyltransferase; Cardiolipin synthase

## Genes in the diagram
Gpam, Crls1

## Metabolites
Arachidonyl-CoA; CDP-DG(18:2(9Z,12Z)/20:4(5Z,8Z,11Z,14Z)); Coenzyme A; Cytidine monophosphate; Cytidine triphosphate; Dihydroxyacetone phosphate; Glycerol 3-phosphate; Hydrogen Ion; Linoleoyl-CoA; LysoPA(18:2(9Z,12Z)/0:0); NAD; NADH; PA(18:2(9Z,12Z)/20:4(5Z,8Z,11Z,14Z)); PG(16:0/16:0); PGP(18:2(9Z,12Z)/20:4(5Z,8Z,11Z,14Z)); Phosphate; Pyrophosphate; Water

## Reactions among these elements
1. Dihydroxyacetone phosphate + NADH => Glycerol 3-phosphate + NAD; enzyme: Glycerol-3-phosphate dehydrogenase [NAD(+)], cytoplasmic (Gpd1)
2. Linoleoyl-CoA + Glycerol 3-phosphate => Coenzyme A + LysoPA(18:2(9Z,12Z)/0:0); enzyme: Glycerol-3-phosphate acyltransferase (Gpam), glycerol-3-phosphate acyltransferase
3. LysoPA(18:2(9Z,12Z)/0:0) + Arachidonyl-CoA => PA(18:2(9Z,12Z)/20:4(5Z,8Z,11Z,14Z)) + Coenzyme A; enzyme: 1-Acyl-sn-glycerol-3-phosphate acyltransferase epsilon (Agpat5)
4. Cytidine triphosphate + PA(18:2(9Z,12Z)/20:4(5Z,8Z,11Z,14Z)) => Pyrophosphate + CDP-DG(18:2(9Z,12Z)/20:4(5Z,8Z,11Z,14Z)); enzyme: Phosphatidate cytidylyltransferase 2 (Cds2)
5. CDP-DG(18:2(9Z,12Z)/20:4(5Z,8Z,11Z,14Z)) + Glycerol 3-phosphate => PGP(18:2(9Z,12Z)/20:4(5Z,8Z,11Z,14Z)) + Cytidine monophosphate; enzyme: CDP-diacylglycerol--glycerol-3-phosphate 3-phosphatidyltransferase, mitochondrial (Pgs1)